Path2Models BMID000000141132: Biosynthesis of unsaturated fatty acids
Organism: Acidithiobacillus ferrivorans SS3
7 reactions and 8 genes.
The model assigns no subsystems; reactions are grouped by the KEGG pathway of their KEGG reaction, so a group may be only a fragment of its pathway. Arrows are two-way because the pipeline did not curate directions.

1. R07765 (MNXR1839_i), EC 1.3.1.93
   H(+) + NADH(2-) + (2E)-Octadecenoyl-[acp] <=> Octadecanoyl-[acyl-carrier protein] + NAD(+)  (intracellular)
   Genes: Acife_0623

2. R07764 (MNXR148_i), EC 4.2.1.134
   H2O + (2E)-Octadecenoyl-[acp] <=> 3-Hydroxyoctadecanoyl-[acp]  (intracellular)
   Genes: Acife_1307

3. R07763 (MNXR192_i), EC 1.1.1.100
   H(+) + 3-Oxostearoyl-[acp] + NADPH <=> 3-Hydroxyoctadecanoyl-[acp] + NADP(+)  (intracellular)
   Genes: Acife_1443 or Acife_2843

4. R07759 (MNXR60504_i), EC 1.1.1.-, 1.1.1.211, 1.1.1.330
   H(+) + 3-oxooctadecanoyl-CoA(4-) + NADPH <=> 3-hydroxyoctadecanoyl-CoA(4-) + NADP(+)  (intracellular)
   Genes: Acife_1443 or Acife_2843

5. R07762 (MNXR36453_i), EC 2.3.1.179, 2.3.1.199, 2.3.1.41
   CO(2) + 3-Oxostearoyl-[acp] + holo-[acyl-carrier protein] <=> carboxyacetyl-[acyl-carrier protein] + palmitoyl-[acyl-carrier protein]  (intracellular)
   Genes: Acife_1445 or Acife_2846

6. Palmitoyl-CoA hydrolase (MNXR1988_i), EC 3.1.2.2, 3.1.2.22
   H2O + palmitoyl-CoA <=> H(+) + palmitate + CoA  (intracellular)
   Genes: Acife_2807

7. steroyl-CoA,hydrogen-donor:oxygen oxidoreductase (MNXR14994_i), EC 1.14.19.1
   2 H(+) + 2 ferrocytochrome b5 + stearoyl-CoA(4-) + dioxygen <=> 2 ferricytochrome b5 + 2 H2O + oleoyl-CoA(4-)  (intracellular)
   Genes: MetaCyc_GH39_1738_MONOMER